Pathway: Sulfur cycle - Acinetobacter bereziniae
KEGG pathway aber01320
Organism: Acinetobacter bereziniae (Prokaryotes > Bacteria > other Gammaproteobacteria > Acinetobacter)
Genes are placed on KEGG's reference pathway by orthology. The organism may not use every step.
Class: Pathway map

[Assimilatory sulfate reduction, sulfate => H2S (module M00176, partly present)]
1. Sulfate => Adenylyl sulfate. ATP + Sulfate <=> Diphosphate + Adenylyl sulfate (R00529, EC 2.7.7.4). Catalysed by sulfate adenylyltransferase subunit 1: cysN (BSR55_04320); sulfate adenylyltransferase subunit 2: BSR55_04315.
2. Adenylyl sulfate => 3'-Phosphoadenylyl sulfate. Reaction R00509. No gene is listed for this step.
3. 3'-Phosphoadenylyl sulfate => Sulfite. Thioredoxin + 3'-Phosphoadenylyl sulfate <=> Thioredoxin disulfide + Sulfite + Adenosine 3',5'-bisphosphate (R02021, EC 1.8.4.8). Catalysed by phosphoadenosine phosphosulfate reductase: BSR55_15905.
4. Sulfite => Hydrogen sulfide. Hydrogen sulfide + 3 NADP+ + 3 H2O <=> Sulfite + 3 NADPH + 3 H+ (R00858, EC 1.8.1.2). Catalysed by sulfite reductase (NADPH) flavoprotein alpha-component: BSR55_17570; sulfite reductase (NADPH) hemoprotein beta-component: BSR55_03105.

[Further reactions]
* Hydrogen sulfide => L-Cysteine. O-Acetyl-L-serine + Hydrogen sulfide <=> L-Cysteine + Acetate (R00897, EC 2.5.1.47). Catalysed by cysteine synthase: BSR55_11370.

[Modules complete in this genome]
* Cysteine biosynthesis, serine => cysteine (M00021)
